Pyruvate metabolism in Porphyromonas gingivalis (strain ATCC BAA-308 / W83)
Subsystem of Path2Models BMID000000141552, a genome-scale metabolic model of Porphyromonas gingivalis (strain ATCC BAA-308 / W83). It holds 30 reactions and 34 genes.
The model assigns no subsystems; reactions are grouped by the KEGG pathway of their KEGG reaction, so a group may be only a fragment of its pathway. Arrows are two-way because the pipeline did not curate directions.

1. acetyl-CoA:phosphate acetyltransferase, EC 2.3.1.8
   CoA + acetyl phosphate(2-) <=> acetyl-CoA(4-) + phosphate  (intracellular)
   Genes: PG1082 or MetaCyc_GHX8_982_MONOMER
   KEGG R00230

2. Acetyl-CoA:formate C-acetyltransferase, EC 1.97.1.4, 2.3.1.54
   CoA + pyruvate <=> acetyl-CoA(4-) + formate  (intracellular)
   Genes: PG0802
   KEGG R00212

3. pyruvate:ferredoxin 2-oxidoreductase (CoA-acetylating), EC 1.2.7.-, 1.2.7.1
   H(+) + CO(2) + reduced ferredoxin + acetyl-CoA(4-) <=> CoA + oxidized ferredoxin + pyruvate  (intracellular)
   Genes: PG0802 or PG0548 or MetaCyc_GHX8_387_MONOMER or MetaCyc_GHX8_503_MONOMER
   KEGG R01196

4. ATP:pyruvate,phosphate phosphotransferase, EC 2.7.9.1
   pyruvate + ATP + phosphate <=> H(+) + diphosphate(3-) + AMP + phosphoenolpyruvate  (intracellular)
   Genes: PG1017 or MetaCyc_GHX8_921_MONOMER
   KEGG R00206

5. ATP:oxaloacetate carboxy-lyase (transphosphorylating;phosphoenolpyruvate-forming), EC 4.1.1.49
   CO(2) + ADP + phosphoenolpyruvate <=> ATP + oxaloacetate  (intracellular)
   Genes: PG1676 or MetaCyc_GHX8_1514_MONOMER
   KEGG R00341

6. (S)-malate:NAD+ oxidoreductase, EC 1.1.1.299, 1.1.1.37, 1.1.1.38
   H(+) + NADH(2-) + oxaloacetate <=> NAD(+) + (S)-malate  (intracellular)
   Genes: PG1949
   KEGG R00342

7. (S)-malate hydro-lyase (fumarate-forming), EC 4.2.1.2
   H2O + fumarate(2-) <=> (S)-malate  (intracellular)
   Genes: PG1417 or MetaCyc_GHX8_1571_MONOMER
   KEGG R01082

8. (S)-Malate:NADP+ oxidoreductase(oxaloacetate-decarboxylating), EC 1.1.1.38, 1.1.1.39, 1.1.1.40, 4.1.1.3
   CO(2) + pyruvate + NADPH <=> NADP(+) + (S)-malate  (intracellular)
   Genes: PG0279 or MetaCyc_GHX8_1760_MONOMER or MetaCyc_GHX8_253_MONOMER
   KEGG R00216

9. (S)-malate:NAD+ oxidoreductase (decarboxylating), EC 1.1.1.38, 1.1.1.39, 1.1.1.40, 4.1.1.3
   NAD(+) + (S)-malate <=> NADH(2-) + CO(2) + pyruvate  (intracellular)
   Genes: PG0279 or MetaCyc_GHX8_1760_MONOMER
   KEGG R00214

10. phosphate:oxaloacetate carboxy-lyase (adding phosphate;phosphoenolpyruvate-forming), EC 4.1.1.31
   H(+) + oxaloacetate + phosphate <=> CO(2) + H2O + phosphoenolpyruvate  (intracellular)
   Genes: PG1676
   KEGG R00345

11. GTP:oxaloacetate carboxy-lyase (adding GTP;phosphoenolpyruvate-forming), EC 4.1.1.32
   H(+) + oxaloacetate + GTP <=> CO(2) + GDP(2-) + phosphoenolpyruvate  (intracellular)
   Genes: PG1676
   KEGG R00431

12. ITP:oxaloacetate carboxy-lyase (adding ITP; phosphoenolpyruvate-forming), EC 4.1.1.32, 4.1.1.49
   H(+) + CO(2) + phosphoenolpyruvate + IDP <=> ITP(3-) + oxaloacetate  (intracellular)
   Genes: PG1676
   KEGG R00726

13. (S)-malate:NADP+ oxidoreductase, EC 1.1.1.299, 1.1.1.82
   H(+) + oxaloacetate + NADPH <=> NADP(+) + (S)-malate  (intracellular)
   Genes: PG1949 or MetaCyc_GHX8_1760_MONOMER
   KEGG R00343

14. oxaloacetate carboxy-lyase (pyruvate-forming), EC 1.1.1.38, 1.1.1.40, 4.1.1.-, 4.1.1.3
   H(+) + oxaloacetate <=> CO(2) + pyruvate  (intracellular)
   Genes: MetaCyc_GHX8_228_MONOMER
   KEGG R00217, R00219

15. pyruvate:thiamin diphosphate acetaldehydetransferase (decarboxylating), EC 1.2.4.1, 2.2.1.6, 4.1.1.1
   H(+) + H(+) + pyruvate + Thiamine diphosphate <=> CO(2) + 2-Hydroxyethyl-ThPP  (intracellular)
   Genes: PG0802
   KEGG R00014

16. R03270, EC 1.2.4.1
   H(+) + [Dihydrolipoyllysine-residue acetyltransferase] S-acetyldihydrolipoyllysine + Thiamine diphosphate <=> 2-Hydroxyethyl-ThPP + Enzyme N6-(lipoyl)lysine  (intracellular)
   Genes: PG0802
   KEGG R03270

17. enzyme N6-(dihydrolipoyl)lysine:NAD+ oxidoreductase, EC 1.8.1.4
   H(+) + NADH(2-) + Enzyme N6-(lipoyl)lysine <=> dihydrolipoylprotein + NAD(+)  (intracellular)
   Genes: PG0802 or PG0429 or PG0430 or PG1809 or PG1810 or PG1812 or PG1813
   KEGG R07618

18. acetyl-CoA:enzyme N6-(dihydrolipoyl)lysine S-acetyltransferase, EC 2.3.1.12
   dihydrolipoylprotein + acetyl-CoA(4-) <=> CoA + [Dihydrolipoyllysine-residue acetyltransferase] S-acetyldihydrolipoyllysine  (intracellular)
   Genes: PG0802
   KEGG R02569

19. (S)-Lactate:NAD+ oxidoreductase, EC 1.1.1.27
   H(+) + NADH(2-) + pyruvate <=> (S)-lactate + NAD(+)  (intracellular)
   Genes: MetaCyc_GHX8_1760_MONOMER
   KEGG R00703

20. (R)-Lactate:NAD+ oxidoreductase, EC 1.1.1.28
   H(+) + NADH(2-) + pyruvate <=> (R)-lactate + NAD(+)  (intracellular)
   Genes: MetaCyc_GHX8_1079_MONOMER
   KEGG R00704

21. (R)-S-Lactoylglutathione hydrolase, EC 3.1.2.6
   H(+) + (R)-lactate + glutathione <=> (R)-S-lactoylglutathionate(1-) + H2O  (intracellular)
   KEGG R01736

22. (R)-S-Lactoylglutathione methylglyoxal-lyase (isomerizing), EC 4.4.1.5
   methylglyoxal + glutathione <=> (R)-S-lactoylglutathionate(1-)  (intracellular)
   Genes: PG0745 or MetaCyc_GHX8_680_MONOMER
   KEGG R02530

23. acetaldehyde:NAD+ oxidoreductase (CoA-acetylating), EC 1.2.1.10
   H(+) + NADH(2-) + acetyl-CoA(4-) <=> CoA + acetaldehyde + NAD(+)  (intracellular)
   Genes: MetaCyc_GHX8_628_MONOMER
   KEGG R00228

24. ATP:pyruvate,water phosphotransferase, EC 2.7.9.2
   H2O + pyruvate + ATP <=> 2 H(+) + AMP + phosphoenolpyruvate + phosphate  (intracellular)
   Genes: MetaCyc_GHX8_921_MONOMER
   KEGG R00199

25. ATP:pyruvate 2-O-phosphotransferase, EC 2.7.1.40
   pyruvate + ATP <=> H(+) + ADP + phosphoenolpyruvate  (intracellular)
   KEGG R00200

26. diphosphate:acetate phosphotransferase, EC 2.7.2.12
   acetyl phosphate(2-) + phosphate <=> diphosphate(3-) + acetate  (intracellular)
   Genes: PG1081
   KEGG R00320

27. ATP:acetate phosphotransferase, EC 2.7.2.1, 2.7.2.15
   acetyl phosphate(2-) + ADP <=> acetate + ATP  (intracellular)
   Genes: PG1081 or MetaCyc_GHX8_981_MONOMER
   KEGG R00315

28. Acetyl-CoA hydrolase, EC 3.1.2.1
   H2O + acetyl-CoA(4-) <=> H(+) + CoA + acetate  (intracellular)
   Genes: MetaCyc_GHX8_918_MONOMER
   KEGG R00227

29. Acetate:CoA ligase (ADP-forming), EC 6.2.1.13
   CoA + acetate + ATP <=> acetyl-CoA(4-) + ADP + phosphate  (intracellular)
   Genes: MetaCyc_GHX8_1202_MONOMER
   KEGG R00229

30. Succinate:ubiquinone oxidoreductase, EC 1.3.5.1
   succinate(2-) + Ubiquinone <=> Ubiquinol + fumarate(2-)  (intracellular)
   Genes: PG1614 or PG1615 or PG1616
   KEGG R02164

Genes: PG0802, PG0429, PG0430, PG1809, PG1810, PG1812, PG1813, PG1676, MetaCyc_GHX8_1514_MONOMER, PG1417, MetaCyc_GHX8_1571_MONOMER, PG1949, PG1082, MetaCyc_GHX8_982_MONOMER, PG1081, MetaCyc_GHX8_981_MONOMER, PG1017, MetaCyc_GHX8_921_MONOMER, PG0745, MetaCyc_GHX8_680_MONOMER, PG0279, MetaCyc_GHX8_1760_MONOMER, MetaCyc_GHX8_253_MONOMER, PG0548, MetaCyc_GHX8_387_MONOMER, MetaCyc_GHX8_503_MONOMER, PG1614, PG1615, PG1616, MetaCyc_GHX8_918_MONOMER, MetaCyc_GHX8_1079_MONOMER, MetaCyc_GHX8_1202_MONOMER, MetaCyc_GHX8_228_MONOMER, MetaCyc_GHX8_628_MONOMER